Vitamin b6 metabolism in Saccharomyces cerevisiae S288C
Subsystem of Model Exported from COBRA Toolbox (hongzhonglu/yeast_GEM_multi_omics_analysis), a genome-scale metabolic model of Saccharomyces cerevisiae S288C. It holds 7 reactions and 3 genes.

reaction | equation | compartment | EC | gene rule | PMID
4-hydroxy-L-threonine synthase | 4-(phosphonooxy)-L-threonine + H2O → 4-hydroxy-L-threonine + phosphate | cytoplasm | - | THR4 [YCR053W] | -
pyridoxamine 5'-phosphate oxidase | H2O + oxygen + pyridoxamine 5'-phosphate → ammonium + hydrogen peroxide + pyridoxal 5'-phosphate | cytoplasm | - | PDX3 [YBR035C] | -
pyridoxine oxidase | oxygen + pyridoxine → hydrogen peroxide + pyridoxal | cytoplasm | - | PDX3 [YBR035C] | -
pyridoxal oxidase | ammonium + 2 H2O + 0.5 oxygen + pyridoxal → 2 hydrogen peroxide + pyridoxamine | cytoplasm | - | PDX3 [YBR035C] | -
pyridoxamine phosphatase | H2O + pyridoxamine 5'-phosphate → phosphate + pyridoxamine | cytoplasm | - | - | -
pyridoxine kinase | ATP + pyridoxine → ADP + H+ + pyridoxine 5'-phosphate | cytoplasm | - | BUD16 [YEL029C] | -
pyridoxine 5'-phosphate oxidase | oxygen + pyridoxine 5'-phosphate → hydrogen peroxide + pyridoxal 5'-phosphate | cytoplasm | - | PDX3 [YBR035C] | -

Genes: THR4, PDX3, BUD16